Fatty acid degradation in Frankia alni (strain ACN14a)
Subsystem of Path2Models BMID000000141887, a genome-scale metabolic model of Frankia alni (strain ACN14a). It holds 38 reactions and 104 genes.
The model assigns no subsystems; reactions are grouped by the KEGG pathway of their KEGG reaction, so a group may be only a fragment of its pathway. Arrows are two-way because the pipeline did not curate directions.

1. Butanoyl-CoA:oxygen 2-oxidoreductase (MNXR54960_i), EC 1.3.3.6, 1.3.8.1, 1.3.8.7, 1.3.99.-, 1.3.99.2, 1.3.99.3
   H(+) + crotonoyl-CoA(4-) + FADH2 ⇌ H(+) + butanoyl-CoA + FAD  (intracellular)
   Genes: FRAAL2792 or FRAAL3384 or FRAAL6072 or FRAAL1585 or FRAAL2829 or FRAAL3056 or FRAAL3513 or FRAAL3514 or FRAAL4769

2. butanoyl-CoA:acetyl-CoA C-butanoyltransferase (MNXR343_i), EC 2.3.1.155, 2.3.1.16, 2.3.1.9
   CoA + 3-oxohexanoyl-CoA ⇌ acetyl-CoA(4-) + butanoyl-CoA  (intracellular)
   Genes: FRAAL2514 or FRAAL2618 or FRAAL4765 or FRAAL5910 or FRAAL6774 or FRAAL2097 or FRAAL4934 or FRAAL5482

3. Hexanoyl-CoA:acetyl-CoA C-acyltransferase (MNXR344_i), EC 2.3.1.155, 2.3.1.16, 2.3.1.9
   CoA + 3-oxooctanoyl-CoA ⇌ acetyl-CoA(4-) + hexanoyl-CoA  (intracellular)
   Genes: FRAAL2097 or FRAAL4934 or FRAAL5482

4. Octanoyl-CoA:acetyl-CoA C-acyltransferase (MNXR345_i), EC 2.3.1.155, 2.3.1.16, 2.3.1.9
   CoA + 3-oxodecanoyl-CoA ⇌ acetyl-CoA(4-) + octanoyl-CoA(4-)  (intracellular)
   Genes: FRAAL2097 or FRAAL4934 or FRAAL5482

5. Decanoyl-CoA:acetyl-CoA C-acyltransferase (MNXR346_i), EC 2.3.1.155, 2.3.1.16, 2.3.1.9
   CoA + 3-oxolauroyl-CoA ⇌ acetyl-CoA(4-) + decanoyl-CoA  (intracellular)
   Genes: FRAAL2097 or FRAAL4934 or FRAAL5482

6. Lauroyl-CoA:acetyl-CoA C-acyltransferase (MNXR347_i), EC 2.3.1.155, 2.3.1.16, 2.3.1.9
   CoA + 3-oxotetradecanoyl-CoA ⇌ acetyl-CoA(4-) + lauroyl-CoA(4-)  (intracellular)
   Genes: FRAAL2097 or FRAAL4934 or FRAAL5482

7. myristoyl-CoA:acetylCoA C-myristoyltransferase (MNXR348_i), EC 2.3.1.155, 2.3.1.16, 2.3.1.9
   CoA + 3-oxopalmitoyl-CoA(4-) ⇌ acetyl-CoA(4-) + myristoyl-CoA(4-)  (intracellular)
   Genes: FRAAL2097 or FRAAL4934 or FRAAL5482

8. Acetyl-CoA:acetyl-CoA C-acetyltransferase (MNXR341_i), EC 2.3.1.16, 2.3.1.9
   CoA + acetoacetyl-CoA(4-) ⇌ 2 acetyl-CoA(4-)  (intracellular)
   Genes: FRAAL2514 or FRAAL2618 or FRAAL4765 or FRAAL5910 or FRAAL6774

9. Tetradecanoyl-CoA:(acceptor) 2,3-oxidoreductase (MNXR54965_i), EC 1.3.3.6, 1.3.8.7, 1.3.8.8, 1.3.8.9, 1.3.99.-, 1.3.99.13, 1.3.99.3
   H(+) + myristoyl-CoA(4-) + FAD ⇌ H(+) + FADH2 + trans-tetradec-2-enoyl-CoA  (intracellular)
   Genes: FRAAL1585 or FRAAL2829 or FRAAL3056 or FRAAL3513 or FRAAL3514 or FRAAL4769 or FRAAL0412 or FRAAL2362 or FRAAL2625 or FRAAL3144 or FRAAL4870

10. (S)-3-Hydroxytetradecanoyl-CoA hydro-lyase (MNXR1870_i), EC 4.2.1.17, 4.2.1.74
   H2O + trans-tetradec-2-enoyl-CoA ⇌ (S)-3-hydroxytetradecanoyl-CoA  (intracellular)
   Genes: FRAAL2096 or FRAAL2805 or FRAAL3484 or FRAAL3491 or FRAAL3799 or FRAAL4766 or FRAAL4771 or FRAAL4772

11. (S)-3-Hydroxytetradecanoyl-CoA:NAD+ oxidoreductase (MNXR2905_i), EC 1.1.1.211, 1.1.1.35
   H(+) + NADH(2-) + 3-oxotetradecanoyl-CoA ⇌ (S)-3-hydroxytetradecanoyl-CoA + NAD(+)  (intracellular)
   Genes: FRAAL2096

12. (S)-3-Hydroxybutanoyl-CoA:NAD+ oxidoreductase (MNXR2899_i), EC 1.1.1.157, 1.1.1.211, 1.1.1.35
   H(+) + NADH(2-) + acetoacetyl-CoA(4-) ⇌ (S)-3-hydroxybutanoyl-CoA(4-) + NAD(+)  (intracellular)
   Genes: FRAAL2096 or FRAAL1983

13. (S)-3-Hydroxybutanoyl-CoA hydro-lyase (MNXR1863_i), EC 4.2.1.-, 4.2.1.116, 4.2.1.17, 4.2.1.55
   H2O + crotonoyl-CoA(4-) ⇌ (S)-3-hydroxybutanoyl-CoA(4-)  (intracellular)
   Genes: FRAAL2096 or FRAAL2805 or FRAAL3484 or FRAAL3491 or FRAAL3799 or FRAAL4766 or FRAAL4771 or FRAAL4772 or MetaCyc_GJ82_188_MONOMER or MetaCyc_GJ82_2763_MONOMER or MetaCyc_GJ82_3350_MONOMER or MetaCyc_GJ82_4473_MONOMER or MetaCyc_GJ82_4641_MONOMER or MetaCyc_GJ82_4643_MONOMER or MetaCyc_GJ82_4697_MONOMER or MetaCyc_GJ82_4707_MONOMER or MetaCyc_GJ82_5396_MONOMER

14. (S)-3-Hydroxybutanoyl-CoA 3-epimerase (MNXR6494_i), EC 5.1.2.3
   (R)-3-hydroxybutanoyl-CoA(4-) ⇌ (S)-3-hydroxybutanoyl-CoA(4-)  (intracellular)
   Genes: FRAAL2096 or MetaCyc_GJ82_2060_MONOMER

15. (S)-hydroxyhexanoyl-CoA:NAD+ oxidoreductase (MNXR2901_i), EC 1.1.1.211, 1.1.1.35
   H(+) + NADH(2-) + 3-oxohexanoyl-CoA ⇌ (S)-3-hydroxyhexanoyl-CoA + NAD(+)  (intracellular)
   Genes: FRAAL2096

16. (S)-Hydroxyhexanoyl-CoA hydro-lyase (MNXR1866_i), EC 4.2.1.-, 4.2.1.17, 4.2.1.74
   H2O + trans-hex-2-enoyl-CoA ⇌ (S)-3-hydroxyhexanoyl-CoA  (intracellular)
   Genes: FRAAL2096 or FRAAL2805 or FRAAL3484 or FRAAL3491 or FRAAL3799 or FRAAL4766 or FRAAL4771 or FRAAL4772

17. (S)-hydroxyoctanoyl-CoA:NAD+ oxidoreductase (MNXR2902_i), EC 1.1.1.211, 1.1.1.35
   H(+) + NADH(2-) + 3-oxooctanoyl-CoA ⇌ (S)-3-hydroxyoctanoyl-CoA + NAD(+)  (intracellular)
   Genes: FRAAL2096

18. (S)-Hydroxyoctanoyl-CoA hydro-lyase (MNXR1867_i), EC 4.2.1.17, 4.2.1.74
   H2O + trans-oct-2-enoyl-CoA ⇌ (S)-3-hydroxyoctanoyl-CoA  (intracellular)
   Genes: FRAAL2096 or FRAAL2805 or FRAAL3484 or FRAAL3491 or FRAAL3799 or FRAAL4766 or FRAAL4771 or FRAAL4772

19. (S)-hydroxydecanoyl-CoA:NAD+ oxidoreductase (MNXR2903_i), EC 1.1.1.211, 1.1.1.35
   H(+) + NADH(2-) + 3-oxodecanoyl-CoA ⇌ (S)-3-hydroxydecanoyl-CoA + NAD(+)  (intracellular)
   Genes: FRAAL2096

20. (S)-Hydroxydecanoyl-CoA hydro-lyase (MNXR1868_i), EC 4.2.1.17, 4.2.1.74
   H2O + trans-dec-2-enoyl-CoA ⇌ (S)-3-hydroxydecanoyl-CoA  (intracellular)
   Genes: FRAAL2096 or FRAAL2805 or FRAAL3484 or FRAAL3491 or FRAAL3799 or FRAAL4766 or FRAAL4771 or FRAAL4772 or MetaCyc_GJ82_188_MONOMER or MetaCyc_GJ82_2763_MONOMER or MetaCyc_GJ82_3350_MONOMER or MetaCyc_GJ82_4473_MONOMER or MetaCyc_GJ82_4641_MONOMER or MetaCyc_GJ82_4643_MONOMER or MetaCyc_GJ82_4697_MONOMER or MetaCyc_GJ82_4707_MONOMER or MetaCyc_GJ82_5396_MONOMER

21. (S)-3-hydroxydodecanoyl-CoA:NAD+ oxidoreductase (MNXR2904_i), EC 1.1.1.211, 1.1.1.35
   H(+) + NADH(2-) + 3-oxolauroyl-CoA ⇌ (S)-3-hydroxylauroyl-CoA + NAD(+)  (intracellular)
   Genes: FRAAL2096

22. (S)-3-Hydroxydodecanoyl-CoA hydro-lyase (MNXR1869_i), EC 4.2.1.17, 4.2.1.74
   H2O + trans-dodec-2-enoyl-CoA(4-) ⇌ (S)-3-hydroxylauroyl-CoA  (intracellular)
   Genes: FRAAL2096 or FRAAL2805 or FRAAL3484 or FRAAL3491 or FRAAL3799 or FRAAL4766 or FRAAL4771 or FRAAL4772

23. primary_alcohol:NAD+ oxidoreductase (MNXR5765_i), EC 1.1.1.1, 1.1.1.71
   H(+) + NADH(2-) + aldehyde ⇌ NAD(+) + a primary alcohol  (intracellular)
   Genes: FRAAL0199 or FRAAL0607 or FRAAL1637 or FRAAL3122 or FRAAL3376 or FRAAL5274 or FRAAL5467 or MetaCyc_GJ82_6275_MONOMER or MetaCyc_GJ82_194_MONOMER or MetaCyc_GJ82_598_MONOMER or MetaCyc_GJ82_1609_MONOMER or MetaCyc_GJ82_3077_MONOMER or MetaCyc_GJ82_3329_MONOMER or MetaCyc_GJ82_5192_MONOMER or MetaCyc_GJ82_5881_MONOMER

24. Alkane,reduced-rubredoxin:oxygen 1-oxidoreductase (MNXR59350_i), EC 1.14.15.3
   A + dioxygen + a reduced rubredoxin ⇌ H2O + an oxidized rubredoxin + a primary alcohol  (intracellular)
   Genes: FRAAL1986

25. Fatty acid,reduced rubredoxin:oxygen oxidoreductase (omega-hydroxylating) (MNXR59243_i), EC 1.14.15.3
   H2O + an oxidized rubredoxin + omega-hydroxy fatty acid ⇌ dioxygen + a reduced rubredoxin + fatty acid anion  (intracellular)
   Genes: FRAAL1986

26. rubredoxin:NAD+ oxidoreductase (MNXR20782_i), EC 1.18.1.1, 1.18.1.3, 1.18.1.4
   H(+) + 2 a reduced rubredoxin + NAD(+) ⇌ NADH(2-) + 2 an oxidized rubredoxin  (intracellular)
   Genes: FRAAL3171 or FRAAL4010 or MetaCyc_GJ82_1330_MONOMER

27. Aldehyde:NAD+ oxidoreductase (MNXR5569_i), EC 1.2.1.3, 1.2.1.5
   H2O + aldehyde + NAD(+) ⇌ 2 H(+) + NADH(2-) + fatty acid anion  (intracellular)
   Genes: FRAAL0200 or FRAAL0315 or FRAAL1665 or FRAAL2632 or FRAAL2896 or FRAAL3121 or FRAAL3375 or FRAAL3552 or FRAAL4413 or FRAAL4757 or FRAAL6082 or MetaCyc_GJ82_1363_MONOMER or MetaCyc_GJ82_1716_MONOMER or MetaCyc_GJ82_3364_MONOMER or MetaCyc_GJ82_4054_MONOMER or MetaCyc_GJ82_4135_MONOMER or MetaCyc_GJ82_4217_MONOMER or MetaCyc_GJ82_5191_MONOMER or MetaCyc_GJ82_195_MONOMER or MetaCyc_GJ82_309_MONOMER or MetaCyc_GJ82_1636_MONOMER or MetaCyc_GJ82_2591_MONOMER or MetaCyc_GJ82_2852_MONOMER or MetaCyc_GJ82_3076_MONOMER or MetaCyc_GJ82_3328_MONOMER or MetaCyc_GJ82_3502_MONOMER or MetaCyc_GJ82_4349_MONOMER or MetaCyc_GJ82_4688_MONOMER or MetaCyc_GJ82_5979_MONOMER

28. Fatty acid,reduced-flavoprotein:oxygen oxidoreductase (omega-hydroxylating) (MNXR59244_i), EC 1.14.15.3
   H2O + an oxidized flavoprotein + omega-hydroxy fatty acid ⇌ a reduced flavoprotein + dioxygen + fatty acid anion  (intracellular)
   Genes: FRAAL1986

29. Fatty acid,reduced-flaboprotein:oxygen oxidoreductase (RH-hydroxylating or -epoxidizing) (MNXR59605_i), EC 1.14.14.1
   2-hydroxy fatty acid + H2O + an oxidized flavoprotein ⇌ a reduced flavoprotein + dioxygen + fatty acid anion  (intracellular)
   Genes: FRAAL1514 or FRAAL5644

30. (S)-3-Hydroxyhexadecanoyl-CoA:NAD+ oxidoreductase (MNXR2906_i), EC 1.1.1.211, 1.1.1.35
   H(+) + NADH(2-) + 3-oxopalmitoyl-CoA(4-) ⇌ NAD(+) + (S)-3-hydroxypalmitoyl-CoA  (intracellular)
   Genes: FRAAL2096

31. (S)-3-Hydroxyhexadecanoyl-CoA hydro-lyase (MNXR1871_i), EC 4.2.1.17, 4.2.1.74
   H2O + (E)-hexadec-2-enoyl-CoA ⇌ (S)-3-hydroxypalmitoyl-CoA  (intracellular)
   Genes: FRAAL2096 or FRAAL2805 or FRAAL3484 or FRAAL3491 or FRAAL3799 or FRAAL4766 or FRAAL4771 or FRAAL4772

32. Lauroyl-CoA:(acceptor) 2,3-oxidoreductase (MNXR54964_i), EC 1.3.3.6, 1.3.8.7, 1.3.8.8, 1.3.99.-, 1.3.99.13, 1.3.99.3
   H(+) + lauroyl-CoA(4-) + FAD ⇌ H(+) + FADH2 + trans-dodec-2-enoyl-CoA(4-)  (intracellular)
   Genes: FRAAL1585 or FRAAL2829 or FRAAL3056 or FRAAL3513 or FRAAL3514 or FRAAL4769 or FRAAL0412 or FRAAL2362 or FRAAL2625 or FRAAL3144 or FRAAL4870

33. Decanoyl-CoA:(acceptor) 2,3-oxidoreductase (MNXR54963_i), EC 1.3.3.6, 1.3.8.7, 1.3.8.8, 1.3.99.-, 1.3.99.13, 1.3.99.3
   H(+) + FADH2 + trans-dec-2-enoyl-CoA ⇌ H(+) + decanoyl-CoA + FAD  (intracellular)
   Genes: FRAAL1585 or FRAAL2829 or FRAAL3056 or FRAAL3513 or FRAAL3514 or FRAAL4769 or FRAAL0412 or FRAAL2362 or FRAAL2625 or FRAAL3144 or FRAAL4870

34. Octanoyl-CoA:oxygen 2-oxidoreductase (MNXR54962_i), EC 1.3.3.6, 1.3.8.7, 1.3.8.8, 1.3.99.-, 1.3.99.13, 1.3.99.3
   H(+) + octanoyl-CoA(4-) + FAD ⇌ H(+) + FADH2 + trans-oct-2-enoyl-CoA  (intracellular)
   Genes: FRAAL1585 or FRAAL2829 or FRAAL3056 or FRAAL3513 or FRAAL3514 or FRAAL4769 or FRAAL0412 or FRAAL2362 or FRAAL2625 or FRAAL3144 or FRAAL4870

35. Hexanoyl-CoA:(acceptor) 2,3-oxidoreductase (MNXR54961_i), EC 1.3.3.6, 1.3.8.1, 1.3.8.7, 1.3.8.8, 1.3.99.-, 1.3.99.13, 1.3.99.2, 1.3.99.3
   H(+) + FADH2 + trans-hex-2-enoyl-CoA ⇌ H(+) + hexanoyl-CoA + FAD  (intracellular)
   Genes: FRAAL2792 or FRAAL3384 or FRAAL6072 or FRAAL1585 or FRAAL2829 or FRAAL3056 or FRAAL3513 or FRAAL3514 or FRAAL4769 or FRAAL0412 or FRAAL2362 or FRAAL2625 or FRAAL3144 or FRAAL4870

36. cis,cis-3,6-Dodecadienoyl-CoA delta3-cis-delta2-trans-isomerase (MNXR41664_i), EC 5.3.3.8
   trans,cis-Lauro-2,6-dienoyl-CoA ⇌ cis,cis-3,6-Dodecadienoyl-CoA  (intracellular)
   Genes: FRAAL2096

37. Palmitoyl-CoA:oxygen 2-oxidoreductase (MNXR54966_i), EC 1.3.3.6, 1.3.8.7, 1.3.8.8, 1.3.8.9, 1.3.99.-, 1.3.99.13, 1.3.99.3
   H(+) + palmitoyl-CoA + FAD ⇌ H(+) + FADH2 + (E)-hexadec-2-enoyl-CoA  (intracellular)
   Genes: FRAAL1585 or FRAAL2829 or FRAAL3056 or FRAAL3513 or FRAAL3514 or FRAAL4769 or FRAAL0412 or FRAAL2362 or FRAAL2625 or FRAAL3144 or FRAAL4870

38. Palmitate:CoA ligase (AMP-forming) (MNXR2003_i), EC 6.2.1.12, 6.2.1.3
   diphosphate(3-) + AMP + palmitoyl-CoA ⇌ palmitate + CoA + ATP  (intracellular)
   Genes: FRAAL2616 or FRAAL3190 or FRAAL5098 or MetaCyc_GJ82_721_MONOMER or MetaCyc_GJ82_1612_MONOMER or MetaCyc_GJ82_1634_MONOMER or MetaCyc_GJ82_2793_MONOMER or MetaCyc_GJ82_3137_MONOMER or MetaCyc_GJ82_3353_MONOMER or MetaCyc_GJ82_3374_MONOMER or MetaCyc_GJ82_3462_MONOMER or MetaCyc_GJ82_3503_MONOMER or MetaCyc_GJ82_5190_MONOMER

Genes: FRAAL2792, FRAAL3384, FRAAL6072, FRAAL1585, FRAAL2829, FRAAL3056, FRAAL3513, FRAAL3514, FRAAL4769, FRAAL2096, FRAAL1983, FRAAL2805, FRAAL3484, FRAAL3491, FRAAL3799, FRAAL4766, FRAAL4771, FRAAL4772, MetaCyc_GJ82_188_MONOMER, MetaCyc_GJ82_2763_MONOMER, MetaCyc_GJ82_3350_MONOMER, MetaCyc_GJ82_4473_MONOMER, MetaCyc_GJ82_4641_MONOMER, MetaCyc_GJ82_4643_MONOMER, MetaCyc_GJ82_4697_MONOMER, MetaCyc_GJ82_4707_MONOMER, MetaCyc_GJ82_5396_MONOMER, MetaCyc_GJ82_2060_MONOMER, FRAAL2514, FRAAL2618, FRAAL4765, FRAAL5910, FRAAL6774, FRAAL2097, FRAAL4934, FRAAL5482, FRAAL0412, FRAAL2362, FRAAL2625, FRAAL3144, FRAAL4870, FRAAL1986, FRAAL0199, FRAAL0607, FRAAL1637, FRAAL3122, FRAAL3376, FRAAL5274, FRAAL5467, MetaCyc_GJ82_6275_MONOMER, MetaCyc_GJ82_194_MONOMER, MetaCyc_GJ82_598_MONOMER, MetaCyc_GJ82_1609_MONOMER, MetaCyc_GJ82_3077_MONOMER, MetaCyc_GJ82_3329_MONOMER, MetaCyc_GJ82_5192_MONOMER, MetaCyc_GJ82_5881_MONOMER, FRAAL0200, FRAAL0315, FRAAL1665, FRAAL2632, FRAAL2896, FRAAL3121, FRAAL3375, FRAAL3552, FRAAL4413, FRAAL4757, FRAAL6082, MetaCyc_GJ82_1363_MONOMER, MetaCyc_GJ82_1716_MONOMER, MetaCyc_GJ82_3364_MONOMER, MetaCyc_GJ82_4054_MONOMER, MetaCyc_GJ82_4135_MONOMER, MetaCyc_GJ82_4217_MONOMER, MetaCyc_GJ82_5191_MONOMER, MetaCyc_GJ82_195_MONOMER, MetaCyc_GJ82_309_MONOMER, MetaCyc_GJ82_1636_MONOMER, MetaCyc_GJ82_2591_MONOMER, MetaCyc_GJ82_2852_MONOMER, MetaCyc_GJ82_3076_MONOMER, MetaCyc_GJ82_3328_MONOMER, MetaCyc_GJ82_3502_MONOMER, MetaCyc_GJ82_4349_MONOMER, MetaCyc_GJ82_4688_MONOMER, MetaCyc_GJ82_5979_MONOMER, FRAAL1514, FRAAL5644, FRAAL2616, FRAAL3190, FRAAL5098, MetaCyc_GJ82_721_MONOMER, MetaCyc_GJ82_1612_MONOMER, MetaCyc_GJ82_1634_MONOMER, MetaCyc_GJ82_2793_MONOMER, MetaCyc_GJ82_3137_MONOMER, MetaCyc_GJ82_3353_MONOMER, MetaCyc_GJ82_3374_MONOMER, MetaCyc_GJ82_3462_MONOMER, MetaCyc_GJ82_3503_MONOMER, MetaCyc_GJ82_5190_MONOMER, FRAAL3171, FRAAL4010, MetaCyc_GJ82_1330_MONOMER